Inorganic Ion Transport and Metabolism in Salmonella enterica subsp. enterica serovar Typhimurium str. LT2
Subsystem of test_model (kaist-sbml/gem), a genome-scale metabolic model of Salmonella enterica subsp. enterica serovar Typhimurium str. LT2. It holds 91 reactions and 71 genes.

reaction | equation | compartment | EC | gene rule | PMID
aerobactin reductase | Flavin-adenine-dinucleotide-reduced + 2 Aerobactin => 2 aerobactin-minus-Fe3 + 2 H + Flavin-adenine-dinucleotide-oxidized + 2 Fe2 | cytoplasm | - | - | -
aerobactin secretion to periplasm | aerobactin-minus-Fe3 [cytoplasm] + H [periplasm] => H [cytoplasm] + aerobactin-minus-Fe3 [periplasm] | several | - | - | -
aerobactin reductase | 2 Aerobactin + Reduced-FMN => 2 aerobactin-minus-Fe3 + 2 H + FMN + 2 Fe2 | cytoplasm | - | - | -
aerobactin reductase | Reduced-riboflavin + 2 Aerobactin => 2 aerobactin-minus-Fe3 + 2 H + Riboflavin + 2 Fe2 | cytoplasm | - | - | -
aerobactin Fe loading reaction spontaneous | Fe3 + aerobactin-minus-Fe3 => Aerobactin | extracellular | - | none (spontaneous) | -
calcium Ca2 transport out via proton antiport periplasm | Calcium [cytoplasm] + H [periplasm] => H [cytoplasm] + Calcium [periplasm] | several | - | chaA | -
calcium sodium antiporter 11 | Calcium [cytoplasm] + Sodium [periplasm] <=> Calcium [periplasm] + Sodium [cytoplasm] | several | - | yrbG | -
chloride transport out via proton antiport 21  periplasm | H [cytoplasm] + 2 Chloride [periplasm] => 2 Chloride [cytoplasm] + H [periplasm] | several | - | yadQ or STM1490 | -
Cobalt Co2 ABC transporter periplasm | Co2 [cytoplasm] + H2O [cytoplasm] + ATP [cytoplasm] => ADP [cytoplasm] + H [cytoplasm] + Phosphate [cytoplasm] + Co2 [periplasm] | several | - | zntA | -
cobalt Co2 transport out via proton antiport periplasm | H [periplasm] + Co2 [cytoplasm] => H [cytoplasm] + Co2 [periplasm] | several | - | yiiP or ybgR | -
cobalt transport in via permease no H | Co2 [periplasm] => Co2 [cytoplasm] | several | - | ygiE or corA | -
coprogen Fe III  reductase | Flavin-adenine-dinucleotide-reduced + 2 coprogen => 2 H + 2 coprogen-unloaded-no-Fe-III- + 2 Fe2 + Flavin-adenine-dinucleotide-oxidized | cytoplasm | - | - | -
coprogen unloaded secretion | H [periplasm] + coprogen-unloaded-no-Fe-III- [cytoplasm] => H [cytoplasm] + coprogen-unloaded-no-Fe-III- [periplasm] | several | - | - | -
coprogen unloaded secretion extracellular | H [periplasm] + coprogen-unloaded-no-Fe-III- [periplasm] => H [cytoplasm] + coprogen-unloaded-no-Fe-III- [extracellular] | several | - | - | -
coprogen Fe loading reaction spontaneaous | Fe3 + coprogen-unloaded-no-Fe-III- => coprogen | extracellular | - | none (spontaneous) | -
coprogen Fe III  reductase | 2 coprogen + Reduced-FMN => 2 H + 2 coprogen-unloaded-no-Fe-III- + 2 Fe2 + FMN | cytoplasm | - | - | -
coprogen Fe III  reductase | Reduced-riboflavin + 2 coprogen => 2 H + 2 coprogen-unloaded-no-Fe-III- + Riboflavin + 2 Fe2 | cytoplasm | - | - | -
Copper Cu 1 ABC transporter periplasm | Cu [cytoplasm] + H2O [cytoplasm] + ATP [cytoplasm] => ADP [cytoplasm] + Phosphate [cytoplasm] + Cu [periplasm] + H [cytoplasm] | several | 3.6.3.54 | copA | -
Cuprous Oxidase Cu1 | 4 H + O2 + 4 Cu => 2 H2O + 4 Cu2 | periplasm | 1.16.3 | cueO | -
copper transport in via permease no H | Cu2 [periplasm] => Cu2 [cytoplasm] | several | - | ygiE | -
Copper Cu2 ABC transporter periplasm | H2O [cytoplasm] + Cu2 [cytoplasm] + ATP [cytoplasm] => ADP [cytoplasm] + H [cytoplasm] + Phosphate [cytoplasm] + Cu2 [periplasm] | several | 3.6.3, 3.6.3.4 | zntA | -
Gold Au 1 ABC transporter periplasm | ATP [cytoplasm] + H2O [cytoplasm] + Gold-Au [cytoplasm] => Gold-Au [periplasm] + ADP [cytoplasm] + Phosphate [cytoplasm] + H [cytoplasm] | several | - | STM0353 | -
Cyanide sulfurtransferase periplasmic | Hydrogen-cyanide + Thiosulfate => H + Thiocyanate + Sulfite | periplasm | 2.8.1.1 | pspE | -
iron II transport in via proton symport periplasm | Fe2 [periplasm] + H [periplasm] => Fe2 [cytoplasm] + H [cytoplasm] | several | - | mntH | -
iron 2 transport in via permease no H | Fe2 [periplasm] => Fe2 [cytoplasm] | several | - | ygiE | -
ferric 2 3 dihydroxybenzoylserine transport via ABC system periplasm | H2O [cytoplasm] + ATP [cytoplasm] + ferric-2-3-dihydroxybenzoylserine [periplasm] => ADP [cytoplasm] + H [cytoplasm] + Phosphate [cytoplasm] + ferric-2-3-dihydroxybenzoylserine [cytoplasm] | several | - | fepB and fepC and fepD and fepG | -
release of Fe III from ferric 2 3 dihydroxybenzoylserine | ferric-2-3-dihydroxybenzoylserine => 2-3-dihydroxybenzoylserine + Fe3 | cytoplasm | - | - | -
Fe III hydroxamate reductase | 2 Fe-III-hydroxamate + Flavin-adenine-dinucleotide-reduced => 2 H + 2 Fe-III-hydoxamate-unloaded + Flavin-adenine-dinucleotide-oxidized + 2 Fe2 | cytoplasm | - | - | -
Fe III hydroxamate unloaded secretion | H [periplasm] + Fe-III-hydoxamate-unloaded [cytoplasm] => Fe-III-hydoxamate-unloaded [periplasm] + H [cytoplasm] | several | - | - | -
Fe III hydroxamate unloaded secretion extracellular | Fe-III-hydoxamate-unloaded [periplasm] + H [periplasm] => Fe-III-hydoxamate-unloaded [extracellular] + H [cytoplasm] | several | - | - | -
Fe III hydroxamate Fe loading reaction spontaneaous | Fe-III-hydoxamate-unloaded + Fe3 => Fe-III-hydroxamate | extracellular | - | none (spontaneous) | -
Fe III hydroxamate reductase | 2 Fe-III-hydroxamate + Reduced-FMN => 2 H + 2 Fe-III-hydoxamate-unloaded + FMN + 2 Fe2 | cytoplasm | - | - | -
Fe III hydroxamate reductase | 2 Fe-III-hydroxamate + Reduced-riboflavin => 2 H + 2 Fe-III-hydoxamate-unloaded + Riboflavin + 2 Fe2 | cytoplasm | - | - | -
ferrichrome transport via ABC system periplasm | Ferrichrome [periplasm] + ATP [cytoplasm] + H2O [cytoplasm] => ADP [cytoplasm] + Phosphate [cytoplasm] + Ferrichrome [cytoplasm] + H [cytoplasm] | several | 3.6.3.34 | fhuB and fhuC and fhuD | -
Ferrichrome reductase | Flavin-adenine-dinucleotide-reduced + 2 Ferrichrome => 2 Ferrichrome-minus-Fe-III + 2 H + Flavin-adenine-dinucleotide-oxidized + 2 Fe2 | cytoplasm | - | - | -
ferrichrome minus Fe secretion to periplasm | Ferrichrome-minus-Fe-III [cytoplasm] + H [periplasm] => Ferrichrome-minus-Fe-III [periplasm] + H [cytoplasm] | several | - | - | -
ferrichrome minus Fe secretion to extracellular | Ferrichrome-minus-Fe-III [periplasm] + H [periplasm] => H [cytoplasm] + Ferrichrome-minus-Fe-III [extracellular] | several | - | - | -
ferrichrome Fe III loading reaction spontaneous | Fe3 + Ferrichrome-minus-Fe-III => Ferrichrome | extracellular | - | none (spontaneous) | -
Ferrichrome reductase | 2 Ferrichrome + Reduced-FMN => 2 Ferrichrome-minus-Fe-III + 2 H + FMN + 2 Fe2 | cytoplasm | - | - | -
Ferrichrome reductase | 2 Ferrichrome + Reduced-riboflavin => 2 Ferrichrome-minus-Fe-III + 2 H + 2 Fe2 + Riboflavin | cytoplasm | - | - | -
Fe enterobactin transport via ABC system periplasm | Fe-enterobactin [periplasm] + ATP [cytoplasm] + H2O [cytoplasm] => ADP [cytoplasm] + Phosphate [cytoplasm] + H [cytoplasm] + Fe-enterobactin [cytoplasm] | several | 3.6.3.34 | fepB and fepC and fepD and fepG | -
enterobactin Fe III binding spontaneous | Enterochelin + Fe3 => Fe-enterobactin | extracellular | - | none (spontaneous) | -
ferroxamine minus Fe3 secretion to periplasm | ferroxamine-minus-Fe-3 [cytoplasm] + H [periplasm] => H [cytoplasm] + ferroxamine-minus-Fe-3 [periplasm] | several | - | - | -
ferroxamine minus Fe3 secretion to extracellular | ferroxamine-minus-Fe-3 [periplasm] + H [periplasm] => H [cytoplasm] + ferroxamine-minus-Fe-3 [extracellular] | several | - | - | -
ferroxamine Fe3 loading reaction spontaneous | Fe3 + ferroxamine-minus-Fe-3 => ferroxamine | extracellular | - | none (spontaneous) | -
ferroxamine transport via ABC system periplasm | H2O [cytoplasm] + ATP [cytoplasm] + ferroxamine [periplasm] => ADP [cytoplasm] + Phosphate [cytoplasm] + H [cytoplasm] + ferroxamine [cytoplasm] | several | - | fhuB and fhuC and fhuD | -
ferroxidase | 4 H + O2 + 4 Fe2 => 4 Fe3 + 2 H2O | periplasm | 1.16.3.1 | cueO | -
Hydrogen sulfide oxidation | 2 O2 + Hydrogen-sulfide => 2 H + Sulfate | cytoplasm | - | - | -
Mercury Hg2 ABC transporter periplasm | Hg2 [cytoplasm] + H2O [cytoplasm] + ATP [cytoplasm] => ADP [cytoplasm] + Phosphate [cytoplasm] + Hg2 [periplasm] + H [cytoplasm] | several | - | zntA | -
magnesium Mg2 transport inout via proton antiport periplasm | magnesium [periplasm] + 2 H [cytoplasm] <=> 2 H [periplasm] + magnesium [cytoplasm] | several | - | - | -
magnesium 2 transport in via diffusion | magnesium [periplasm] => magnesium [cytoplasm] | several | - | corA | -
molybdate transport via ABC system periplasm | Molybdate-MoO4 [periplasm] + H2O [cytoplasm] + ATP [cytoplasm] => ADP [cytoplasm] + Phosphate [cytoplasm] + Molybdate-MoO4 [cytoplasm] + H [cytoplasm] | several | 3.6.3.29 | (cysA and cysP and cysU and cysW) or (modA and modB and modC) or (cysA and cysU and cysW and sbp) | -
nitrious oxide transport diffusion | Nitrous-oxide [periplasm] <=> Nitrous-oxide [cytoplasm] | several | - | none (spontaneous) | -
sodium proton antiporter HNA is 15  periplasm | 2 Sodium [cytoplasm] + 3 H [periplasm] => 3 H [cytoplasm] + 2 Sodium [periplasm] | several | - | nhaB | -
sodium proton antiporter HNA is 2  periplasm | Sodium [cytoplasm] + 2 H [periplasm] => Sodium [periplasm] + 2 H [cytoplasm] | several | - | nhaA | -
ammonia reversible transport periplasm | Ammonium [periplasm] <=> Ammonium [cytoplasm] | several | - | amtB (can also be spontaneous) | -
NO transport diffusion | Nitric-oxide [periplasm] <=> Nitric-oxide [cytoplasm] | several | - | none (spontaneous) | -
o2 transport via diffusion periplasm | O2 [periplasm] <=> O2 [cytoplasm] | several | - | none (spontaneous) | -
phosphate reversible transport via symport periplasm | Phosphate [periplasm] + H [periplasm] <=> H [cytoplasm] + Phosphate [cytoplasm] | several | - | pitA | -
phosphate transport via ABC system uptake periplasm | H2O [cytoplasm] + ATP [cytoplasm] + Phosphate [periplasm] => ADP [cytoplasm] + 2 Phosphate [cytoplasm] + H [cytoplasm] | several | 3.6.3.27 | pstA and pstB and pstC and pstS | -
SO2 transport via diffusion periplasm | sulfur-dioxide [periplasm] <=> sulfur-dioxide [cytoplasm] | several | - | none (spontaneous) | -
sulfate transport via ABC system periplasm | H2O [cytoplasm] + ATP [cytoplasm] + Sulfate [periplasm] => ADP [cytoplasm] + Sulfate [cytoplasm] + Phosphate [cytoplasm] + H [cytoplasm] | several | 3.6.3.25 | (cysA and cysU and cysW and sbp) or (modA and modB and modC) or (cysA and cysP and cysU and cysW) | -
thiosulfate transport via ABC system periplasm | Thiosulfate [periplasm] + H2O [cytoplasm] + ATP [cytoplasm] => ADP [cytoplasm] + Phosphate [cytoplasm] + Thiosulfate [cytoplasm] + H [cytoplasm] | several | 3.6.3.25 | (cysA and cysP and cysU and cysW) or (cysA and cysU and cysW and sbp) | -
tungstate transport via ABC system periplasm | ATP [cytoplasm] + tungstate [periplasm] + H2O [cytoplasm] => ADP [cytoplasm] + tungstate [cytoplasm] + Phosphate [cytoplasm] + H [cytoplasm] | several | 3.6.3.55 | modA and modB and modC | -
cobalt II transport via ABC system periplasm I | H2O [cytoplasm] + ATP [cytoplasm] + Co2 [periplasm] => ADP [cytoplasm] + Co2 [cytoplasm] + H [cytoplasm] + Phosphate [cytoplasm] | several | - | cbiM and cbiN and cboQ and cbiO | -
cobalt II transport via ABC system periplasm II | Co2 [periplasm] <=> Co2 [cytoplasm] | several | - | cbiM and cbiN | -
Salmochelin S4 Fe III transport via ABC system periplasm | ATP [cytoplasm] + Salmochelin-S4-Fe-III [periplasm] + H2O [cytoplasm] => ADP [cytoplasm] + Phosphate [cytoplasm] + H [cytoplasm] + Salmochelin-S4-Fe-III [cytoplasm] | several | - | fepB and fepC and fepD and fepG | -
Salmochelin S4 transport secretion periplasm | Salmochelin-S4 [periplasm] + H [periplasm] => H [cytoplasm] + Salmochelin-S4 [extracellular] | several | - | - | -
Salmochelin S4 Fe III binding spontaneous | Salmochelin-S4 + Fe3 => Salmochelin-S4-Fe-III | extracellular | - | none (spontaneous) | -
iron II transport via ABC system periplasm | ATP [cytoplasm] + Fe2 [periplasm] + H2O [cytoplasm] => ADP [cytoplasm] + Phosphate [cytoplasm] + H [cytoplasm] + Fe2 [cytoplasm] | several | - | feoB or (sitA and sitB and sitC and sitD) | -
Magnesium Mg2 ABC transporter ubtake periplasm | H2O [cytoplasm] + ATP [cytoplasm] + magnesium [periplasm] => ADP [cytoplasm] + magnesium [cytoplasm] + Phosphate [cytoplasm] + H [cytoplasm] | several | 3.6.3.2 | mgtA or mgtB | -
sodium transport out via proton antiport cytoplasm to periplasm | Sodium [cytoplasm] + H [periplasm] => Sodium [periplasm] + H [cytoplasm] | several | - | mdfA or chaA or STM1556 | -
Cadmium Cd2 ABC transporter periplasm | H2O [cytoplasm] + ATP [cytoplasm] + Cadmium [cytoplasm] => ADP [cytoplasm] + Phosphate [cytoplasm] + H [cytoplasm] + Cadmium [periplasm] | several | 3.6.3.3, 3.6.3.46 | zntA | -
cadmium 2 transport in via permease no H | Cadmium [periplasm] => Cadmium [cytoplasm] | several | - | ygiE | -
cadmium Cd2 transport out via proton antiport periplasm | H [periplasm] + Cadmium [cytoplasm] => Cadmium [periplasm] + H [cytoplasm] | several | - | ybgR or yiiP | -
Potassium ABC transporter periplasm | potassium [periplasm] + H2O [cytoplasm] + ATP [cytoplasm] => ADP [cytoplasm] + Phosphate [cytoplasm] + potassium [cytoplasm] + H [cytoplasm] | several | 3.6.3.10, 3.6.3.12 | kdpA and kdpB and kdpC | -
potassium transport out via proton antiport periplasm | potassium [cytoplasm] + H [periplasm] => H [cytoplasm] + potassium [periplasm] | several | - | kefB or kefC or chaA or mdfA | -
potassium transport in via proton symport periplasm | potassium [periplasm] + H [periplasm] => H [cytoplasm] + potassium [cytoplasm] | several | - | kup or (sapD and trkA and trkH) | -
manganese Mn2 transport out via proton antiport periplasm | H [periplasm] + Mn2 [cytoplasm] => Mn2 [periplasm] + H [cytoplasm] | several | - | yiiP or ybgR | -
manganese transport in via permease no H | Mn2 [periplasm] => Mn2 [cytoplasm] | several | - | ygiE | -
Manganese Mn2 transport via ABC system periplasm | ATP [cytoplasm] + H2O [cytoplasm] + Mn2 [periplasm] => ADP [cytoplasm] + Phosphate [cytoplasm] + Mn2 [cytoplasm] + H [cytoplasm] | several | - | sitA and sitB and sitC and sitD | -
Nickle Ni2 ABC transporter periplasm | nickel [cytoplasm] + ATP [cytoplasm] + H2O [cytoplasm] => ADP [cytoplasm] + Phosphate [cytoplasm] + nickel [periplasm] + H [cytoplasm] | several | 3.6.3.24 | zntA | -
nickel transport via ABC system uptake periplasm | nickel [periplasm] + H2O [cytoplasm] + ATP [cytoplasm] => ADP [cytoplasm] + nickel [cytoplasm] + Phosphate [cytoplasm] + H [cytoplasm] | several | 3.6.3.24 | mgtA or (STM1255 and STM1256 and STM1257 and STM1258 and STM1259) | -
nickle Ni2 transport out via proton antiport periplasm | nickel [cytoplasm] + H [periplasm] => H [cytoplasm] + nickel [periplasm] | several | - | yiiP or ybgR | -
nickel 2 transport in via permease no H | nickel [periplasm] => nickel [cytoplasm] | several | - | corA or nxiA | -
nitrite transport in via proton symport reversible periplasm | H [periplasm] + Nitrite [periplasm] <=> Nitrite [cytoplasm] + H [cytoplasm] | several | - | narK or nirC | -
nitrate transport in via nitrite antiport periplasm | Nitrate [periplasm] + Nitrite [cytoplasm] => Nitrite [periplasm] + Nitrate [cytoplasm] | several | - | narK or narU | -
Zinc Zn2 ABC transporter periplasm | Zinc [cytoplasm] + H2O [cytoplasm] + ATP [cytoplasm] => ADP [cytoplasm] + Phosphate [cytoplasm] + H [cytoplasm] + Zinc [periplasm] | several | 3.6.3.5 | zntA | -
zinc transport in via permease no H | Zinc [periplasm] => Zinc [cytoplasm] | several | - | ygiE | -
zinc Zn2 transport out via proton antiport periplasm | H [periplasm] + Zinc [cytoplasm] => H [cytoplasm] + Zinc [periplasm] | several | - | ybgR or yiiP | -
zinc Zn2 transport via ABC system periplasm | H2O [cytoplasm] + Zinc [periplasm] + ATP [cytoplasm] => ADP [cytoplasm] + Zinc [cytoplasm] + Phosphate [cytoplasm] + H [cytoplasm] | several | 3.6.3.5 | znuA and znuB and znuC | -